# Mycolic acid biosynthesis - Streptococcus constellatus subsp. pharyngis C1050
KEGG pathway scg00074
Organism: Streptococcus constellatus subsp. pharyngis C1050 (Prokaryotes > Bacteria > Bacilli > Streptococcus)
Genes are placed on KEGG's reference pathway by orthology. The organism may not use every step.
Class: Metabolism > Lipid metabolism

## Reactions
* Malonyl-CoA + Acyl-carrier protein => Malonyl-[acyl-carrier protein]. Malonyl-CoA + Acyl-carrier protein <=> CoA + Malonyl-[acyl-carrier protein] (R01626, EC 2.3.1.39). Catalysed by [acyl-carrier-protein] S-malonyltransferase: fabD (SCI_0319).
* Apo-[acyl-carrier protein] => Acyl-carrier protein. CoA + Apo-[acyl-carrier protein] <=> Adenosine 3',5'-bisphosphate + Acyl-carrier protein (R01625, EC 2.7.8.7). Catalysed by holo-[acyl-carrier protein] synthase: acpS (SCI_1582).

## Other genes on the map
* SCI_0045: putative acyl carrier protein [K02078]
* SCI_0317: hypothetical protein [K02078]
